One subsystem of Path2Models BMID000000142819, a genome-scale metabolic model of Ornithobacterium rhinotracheale (strain ATCC 51463 / DSM 15997 / CCUG 23171 / LMG 9086): 8 reactions and 11 genes.
The model assigns no subsystems; reactions are grouped by the KEGG pathway of their KEGG reaction, so a group may be only a fragment of its pathway. Arrows are two-way because the pipeline did not curate directions.

1. Succinate-semialdehyde:NAD+ oxidoreductase, EC 1.2.1.16, 1.2.1.24
   2 H(+) + NADH(2-) + succinate(2-) ⇌ 4-oxobutanoate + H2O + NAD(+)  (intracellular)
   Genes: ORNRH_RS10430 [Ornrh_2160]

2. Succinate-semialdehyde:NADP+ oxidoreductase, EC 1.2.1.16, 1.2.1.79
   2 H(+) + succinate(2-) + NADPH ⇌ 4-oxobutanoate + H2O + NADP(+)  (intracellular)
   Genes: ORNRH_RS10430 [Ornrh_2160]

3. (3R)-3-Hydroxybutanoyl-CoA hydro-lyase, EC 1.1.1.36, 4.2.1.55
   H2O + crotonoyl-CoA(4-) ⇌ (R)-3-hydroxybutanoyl-CoA(4-)  (intracellular)
   Genes: ORNRH_RS03125 [Ornrh_0644]

4. Succinate:ubiquinone oxidoreductase, EC 1.3.5.1
   succinate(2-) + Ubiquinone ⇌ Ubiquinol + fumarate(2-)  (intracellular)
   Genes: ORNRH_RS06280 [Ornrh_1303] or ORNRH_RS06285 [Ornrh_1304] or ORNRH_RS06290 [Ornrh_1305]

5. (S)-3-Hydroxybutanoyl-CoA hydro-lyase, EC 4.2.1.-, 4.2.1.116, 4.2.1.17, 4.2.1.55
   H2O + crotonoyl-CoA(4-) ⇌ (S)-3-hydroxybutanoyl-CoA(4-)  (intracellular)
   Genes: ORNRH_RS03125 [Ornrh_0644]

6. pyruvate:pyruvate acetaldehydetransferase (decarboxylating), EC 2.2.1.6, 4.1.3.18
   H(+) + 2 pyruvate ⇌ CO(2) + 2-acetyllactate  (intracellular)
   Genes: ilvB [Ornrh_1581] or ilvN [Ornrh_1582]

7. pyruvate:ferredoxin 2-oxidoreductase (CoA-acetylating), EC 1.2.7.-, 1.2.7.1
   H(+) + CO(2) + reduced ferredoxin + acetyl-CoA(4-) ⇌ CoA + oxidized ferredoxin + pyruvate  (intracellular)
   Genes: lpdA [Ornrh_0516] or lpdA [Ornrh_1916] or pdhA [Ornrh_1930] or ORNRH_RS09295 [Ornrh_1931] or ORNRH_RS09630 [Ornrh_1995]

8. Acetyl-CoA:formate C-acetyltransferase, EC 1.97.1.4, 2.3.1.54
   CoA + pyruvate ⇌ acetyl-CoA(4-) + formate  (intracellular)
   Genes: lpdA [Ornrh_0516] or lpdA [Ornrh_1916] or pdhA [Ornrh_1930] or ORNRH_RS09295 [Ornrh_1931] or ORNRH_RS09630 [Ornrh_1995]

Genes: ORNRH_RS10430, ilvB, ilvN, ORNRH_RS03125, lpdA, pdhA, ORNRH_RS09295, ORNRH_RS09630, ORNRH_RS06280, ORNRH_RS06285, ORNRH_RS06290

Subsystem: Butanoate metabolism